70255.15 (emmamglass/ProbioticsAndWomensHealth): Glucosinolate biosynthesis
Organism: Staphylococcus condimenti
6 reactions and 1 gene.
The model file names no subsystems; reactions are grouped by the subsystem or pathway that their identifiers have in BiGG, VMH, KEGG or MetaCyc, so a group may be only a fragment of its pathway.
Gene identifiers with a prefix, such as scv:A4G25_12370, appear to be sequence matches in KEGG and can belong to other species.

1. 2-(2'-methylthio)ethylmalate hydroxymutase, EC 5.4.4.-
   2-(2'-Methylthio)ethylmalate <-> 3-(2'-Methylthio)ethylmalate  (cytosol)
   Genes: scv:A4G25_12370

2. 2-(3'-methylthio)heptylmalate hydroxymutase, EC 5.4.4.-
   2-(7'-Methylthio)heptylmalate <-> 3-(7'-Methylthio)heptylmalate  (cytosol)
   Genes: scv:A4G25_12370

3. 2-(3'-methylthio)butylmalate hydroxymutase, EC 5.4.4.-
   2-(4'-Methylthio)butylmalate <-> 3-(4'-Methylthio)butylmalate  (cytosol)
   Genes: scv:A4G25_12370

4. 2-(3'-methylthio)pentylmalate hydroxymutase, EC 5.4.4.-
   2-(5'-Methylthio)pentylmalate <-> 3-(5'-Methylthio)pentylmalate  (cytosol)
   Genes: scv:A4G25_12370

5. 2-(3'-methylthio)hexylmalate hydroxymutase, EC 5.4.4.-
   2-(6'-Methylthio)hexylmalate <-> 3-(6'-Methylthio)hexylmalate  (cytosol)
   Genes: scv:A4G25_12370

6. 2-(3'-methylthio)propylmalate hydroxymutase, EC 5.4.4.-
   2-(3'-Methylthio)propylmalate <-> 3-(3'-Methylthio)propylmalate  (cytosol)
   Genes: scv:A4G25_12370